Water-water cycle in an organism or community that the file does not name (part 60 of 206)
Subsystem of Model Exported from COBRA Toolbox (emilpaulitz/PCM), a genome-scale metabolic model of an organism or community that the file does not name. It holds 4779 reactions and 70 genes.

1392. photosystem II, EC 1.10.3.9
   2 H2O, water [chloroplast] + 4 H+, proton [chloroplast] + 4 Photon [chloroplast] + 2 Plastoquinone-9 [chloroplast] + 0.00847227 prot_G00024 [chloroplast] + 0.00585607 prot_G00137 [chloroplast] + 0.00852701 prot_G00232 [chloroplast] + 0.0043989 prot_G00284 [chloroplast] + 0.00411388 prot_G00503 [chloroplast] + 0.00354605 prot_G00579 [chloroplast] + 0.00334461 prot_G00816 [chloroplast] + 0.00747528 prot_G01199 [chloroplast] + 0.0106338 prot_G01365 [chloroplast] + 0.0033811 prot_G01568 [chloroplast] + 0.0118793 prot_G01726 [chloroplast] + 0.0167511 prot_G01767 [chloroplast] + 0.014829 prot_G01779 [chloroplast] + 0.0144323 prot_P56761 [chloroplast] + 0.00342562 prot_P56779 [chloroplast] + 0.00150243 prot_P56781 [chloroplast] + 0.0025454 prot_P56782 [chloroplast] + 0.00239724 prot_P56790 [chloroplast] + 0.00163125 prot_P60129 [chloroplast] + 0.00139477 prot_P61839 [chloroplast] + 0.00161446 prot_P62095 [chloroplast] + 0.00152104 prot_P62100 [chloroplast] + 0.00138054 prot_P62109 [chloroplast] + 0.00172321 prot_P62113 [chloroplast] => O2, oxygen [chloroplast] + 4 H+, proton [thylakoidLumen] + 2 Plastoquinol-9 [chloroplast]
   Genes: ATTanz_1_CG10040 and ATTanz_1_CG10430 and ATTanz_1_CG10940 and ATTanz_1_CG11350 and ATTanz_1_1G15490 and ATTanz_1_1G42390 and ATTanz_1_1G59910 and ATTanz_1_1G70640 and ATTanz_1_2G14190 and ATTanz_1_2G29960 and ATTanz_1_3G30260 and ATTanz_1_4G14150 and ATTanz_1_5G66040 and AtCg00070 and AtCg00080 and AtCg00220 and AtCg00270 and AtCg00300 and AtCg00550 and AtCg00560 and AtCg00570 and AtCg00580 and AtCg00690 and AtCg00700

1393. photosystem II, EC 1.10.3.9
   2 H2O, water [chloroplast] + 4 H+, proton [chloroplast] + 4 Photon [chloroplast] + 2 Plastoquinone-9 [chloroplast] + 0.00847227 prot_G00024 [chloroplast] + 0.00585607 prot_G00137 [chloroplast] + 0.00852701 prot_G00232 [chloroplast] + 0.0043989 prot_G00284 [chloroplast] + 0.00411388 prot_G00503 [chloroplast] + 0.00354605 prot_G00579 [chloroplast] + 0.00334461 prot_G00816 [chloroplast] + 0.00747528 prot_G01199 [chloroplast] + 0.0106338 prot_G01365 [chloroplast] + 0.0170967 prot_G01639 [chloroplast] + 0.0118793 prot_G01726 [chloroplast] + 0.0033811 prot_G01765 [chloroplast] + 0.014829 prot_G01779 [chloroplast] + 0.0144323 prot_P56761 [chloroplast] + 0.00342562 prot_P56779 [chloroplast] + 0.00150243 prot_P56781 [chloroplast] + 0.0025454 prot_P56782 [chloroplast] + 0.00239724 prot_P56790 [chloroplast] + 0.00163125 prot_P60129 [chloroplast] + 0.00139477 prot_P61839 [chloroplast] + 0.00161446 prot_P62095 [chloroplast] + 0.00152104 prot_P62100 [chloroplast] + 0.00138054 prot_P62109 [chloroplast] + 0.00172321 prot_P62113 [chloroplast] => O2, oxygen [chloroplast] + 4 H+, proton [thylakoidLumen] + 2 Plastoquinol-9 [chloroplast]
   Genes: ATTanz_1_CG10040 and ATTanz_1_CG10430 and ATTanz_1_CG10930 and ATTanz_1_CG11360 and ATTanz_1_1G15490 and ATTanz_1_1G42390 and ATTanz_1_1G59910 and ATTanz_1_1G70640 and ATTanz_1_2G14190 and ATTanz_1_2G29960 and ATTanz_1_3G30260 and ATTanz_1_4G14150 and ATTanz_1_5G66040 and AtCg00070 and AtCg00080 and AtCg00220 and AtCg00270 and AtCg00300 and AtCg00550 and AtCg00560 and AtCg00570 and AtCg00580 and AtCg00690 and AtCg00700

1394. photosystem II, EC 1.10.3.9
   2 H2O, water [chloroplast] + 4 H+, proton [chloroplast] + 4 Photon [chloroplast] + 2 Plastoquinone-9 [chloroplast] + 0.00847227 prot_G00024 [chloroplast] + 0.00585607 prot_G00137 [chloroplast] + 0.00852701 prot_G00232 [chloroplast] + 0.0043989 prot_G00284 [chloroplast] + 0.00411388 prot_G00503 [chloroplast] + 0.00354605 prot_G00579 [chloroplast] + 0.00334461 prot_G00816 [chloroplast] + 0.00747528 prot_G01199 [chloroplast] + 0.0106338 prot_G01365 [chloroplast] + 0.0162694 prot_G01576 [chloroplast] + 0.0106965 prot_G01588 [chloroplast] + 0.0266649 prot_G01619 [chloroplast] + 0.0033811 prot_G01740 [chloroplast] + 0.0144323 prot_P56761 [chloroplast] + 0.00342562 prot_P56779 [chloroplast] + 0.00150243 prot_P56781 [chloroplast] + 0.0025454 prot_P56782 [chloroplast] + 0.00239724 prot_P56790 [chloroplast] + 0.00163125 prot_P60129 [chloroplast] + 0.00139477 prot_P61839 [chloroplast] + 0.00161446 prot_P62095 [chloroplast] + 0.00152104 prot_P62100 [chloroplast] + 0.00138054 prot_P62109 [chloroplast] + 0.00172321 prot_P62113 [chloroplast] => O2, oxygen [chloroplast] + 4 H+, proton [thylakoidLumen] + 2 Plastoquinol-9 [chloroplast]
   Genes: ATTanz_1_CG10360 and ATTanz_1_CG10500 and ATTanz_1_CG10730 and ATTanz_1_CG11160 and ATTanz_1_1G15490 and ATTanz_1_1G42390 and ATTanz_1_1G59910 and ATTanz_1_1G70640 and ATTanz_1_2G14190 and ATTanz_1_2G29960 and ATTanz_1_3G30260 and ATTanz_1_4G14150 and ATTanz_1_5G66040 and AtCg00070 and AtCg00080 and AtCg00220 and AtCg00270 and AtCg00300 and AtCg00550 and AtCg00560 and AtCg00570 and AtCg00580 and AtCg00690 and AtCg00700

1395. photosystem II, EC 1.10.3.9
   2 H2O, water [chloroplast] + 4 H+, proton [chloroplast] + 4 Photon [chloroplast] + 2 Plastoquinone-9 [chloroplast] + 0.00847227 prot_G00024 [chloroplast] + 0.00585607 prot_G00137 [chloroplast] + 0.00852701 prot_G00232 [chloroplast] + 0.0043989 prot_G00284 [chloroplast] + 0.00411388 prot_G00503 [chloroplast] + 0.00354605 prot_G00579 [chloroplast] + 0.00334461 prot_G00816 [chloroplast] + 0.00747528 prot_G01199 [chloroplast] + 0.0106338 prot_G01365 [chloroplast] + 0.0033811 prot_G01568 [chloroplast] + 0.0170967 prot_G01601 [chloroplast] + 0.0266649 prot_G01696 [chloroplast] + 0.0118793 prot_G01706 [chloroplast] + 0.0144323 prot_P56761 [chloroplast] + 0.00342562 prot_P56779 [chloroplast] + 0.00150243 prot_P56781 [chloroplast] + 0.0025454 prot_P56782 [chloroplast] + 0.00239724 prot_P56790 [chloroplast] + 0.00163125 prot_P60129 [chloroplast] + 0.00139477 prot_P61839 [chloroplast] + 0.00161446 prot_P62095 [chloroplast] + 0.00152104 prot_P62100 [chloroplast] + 0.00138054 prot_P62109 [chloroplast] + 0.00172321 prot_P62113 [chloroplast] => O2, oxygen [chloroplast] + 4 H+, proton [thylakoidLumen] + 2 Plastoquinol-9 [chloroplast]
   Genes: ATTanz_1_CG10190 and ATTanz_1_CG10590 and ATTanz_1_CG10940 and ATTanz_1_CG11030 and ATTanz_1_1G15490 and ATTanz_1_1G42390 and ATTanz_1_1G59910 and ATTanz_1_1G70640 and ATTanz_1_2G14190 and ATTanz_1_2G29960 and ATTanz_1_3G30260 and ATTanz_1_4G14150 and ATTanz_1_5G66040 and AtCg00070 and AtCg00080 and AtCg00220 and AtCg00270 and AtCg00300 and AtCg00550 and AtCg00560 and AtCg00570 and AtCg00580 and AtCg00690 and AtCg00700

1396. photosystem II, EC 1.10.3.9
   2 H2O, water [chloroplast] + 4 H+, proton [chloroplast] + 4 Photon [chloroplast] + 2 Plastoquinone-9 [chloroplast] + 0.00847227 prot_G00024 [chloroplast] + 0.00585607 prot_G00137 [chloroplast] + 0.00852701 prot_G00232 [chloroplast] + 0.0043989 prot_G00284 [chloroplast] + 0.00411388 prot_G00503 [chloroplast] + 0.00354605 prot_G00579 [chloroplast] + 0.00334461 prot_G00816 [chloroplast] + 0.00747528 prot_G01199 [chloroplast] + 0.0106338 prot_G01365 [chloroplast] + 0.0033811 prot_G01636 [chloroplast] + 0.0170967 prot_G01639 [chloroplast] + 0.0266649 prot_G01696 [chloroplast] + 0.0118793 prot_G01706 [chloroplast] + 0.0144323 prot_P56761 [chloroplast] + 0.00342562 prot_P56779 [chloroplast] + 0.00150243 prot_P56781 [chloroplast] + 0.0025454 prot_P56782 [chloroplast] + 0.00239724 prot_P56790 [chloroplast] + 0.00163125 prot_P60129 [chloroplast] + 0.00139477 prot_P61839 [chloroplast] + 0.00161446 prot_P62095 [chloroplast] + 0.00152104 prot_P62100 [chloroplast] + 0.00138054 prot_P62109 [chloroplast] + 0.00172321 prot_P62113 [chloroplast] => O2, oxygen [chloroplast] + 4 H+, proton [thylakoidLumen] + 2 Plastoquinol-9 [chloroplast]
   Genes: ATTanz_1_CG10190 and ATTanz_1_CG10590 and ATTanz_1_CG10930 and ATTanz_1_CG11040 and ATTanz_1_1G15490 and ATTanz_1_1G42390 and ATTanz_1_1G59910 and ATTanz_1_1G70640 and ATTanz_1_2G14190 and ATTanz_1_2G29960 and ATTanz_1_3G30260 and ATTanz_1_4G14150 and ATTanz_1_5G66040 and AtCg00070 and AtCg00080 and AtCg00220 and AtCg00270 and AtCg00300 and AtCg00550 and AtCg00560 and AtCg00570 and AtCg00580 and AtCg00690 and AtCg00700

1397. photosystem II, EC 1.10.3.9
   2 H2O, water [chloroplast] + 4 H+, proton [chloroplast] + 4 Photon [chloroplast] + 2 Plastoquinone-9 [chloroplast] + 0.00847227 prot_G00024 [chloroplast] + 0.00585607 prot_G00137 [chloroplast] + 0.00852701 prot_G00232 [chloroplast] + 0.0043989 prot_G00284 [chloroplast] + 0.00411388 prot_G00503 [chloroplast] + 0.00354605 prot_G00579 [chloroplast] + 0.00334461 prot_G00816 [chloroplast] + 0.00747528 prot_G01199 [chloroplast] + 0.0106338 prot_G01365 [chloroplast] + 0.0033811 prot_G01568 [chloroplast] + 0.0118793 prot_G01575 [chloroplast] + 0.0266649 prot_G01698 [chloroplast] + 0.0170967 prot_G01717 [chloroplast] + 0.0144323 prot_P56761 [chloroplast] + 0.00342562 prot_P56779 [chloroplast] + 0.00150243 prot_P56781 [chloroplast] + 0.0025454 prot_P56782 [chloroplast] + 0.00239724 prot_P56790 [chloroplast] + 0.00163125 prot_P60129 [chloroplast] + 0.00139477 prot_P61839 [chloroplast] + 0.00161446 prot_P62095 [chloroplast] + 0.00152104 prot_P62100 [chloroplast] + 0.00138054 prot_P62109 [chloroplast] + 0.00172321 prot_P62113 [chloroplast] => O2, oxygen [chloroplast] + 4 H+, proton [thylakoidLumen] + 2 Plastoquinol-9 [chloroplast]
   Genes: ATTanz_1_CG10110 and ATTanz_1_CG10540 and ATTanz_1_CG10940 and ATTanz_1_CG11150 and ATTanz_1_1G15490 and ATTanz_1_1G42390 and ATTanz_1_1G59910 and ATTanz_1_1G70640 and ATTanz_1_2G14190 and ATTanz_1_2G29960 and ATTanz_1_3G30260 and ATTanz_1_4G14150 and ATTanz_1_5G66040 and AtCg00070 and AtCg00080 and AtCg00220 and AtCg00270 and AtCg00300 and AtCg00550 and AtCg00560 and AtCg00570 and AtCg00580 and AtCg00690 and AtCg00700

1398. photosystem II, EC 1.10.3.9
   2 H2O, water [chloroplast] + 4 H+, proton [chloroplast] + 4 Photon [chloroplast] + 2 Plastoquinone-9 [chloroplast] + 0.00847227 prot_G00024 [chloroplast] + 0.00585607 prot_G00137 [chloroplast] + 0.00852701 prot_G00232 [chloroplast] + 0.0043989 prot_G00284 [chloroplast] + 0.00411388 prot_G00503 [chloroplast] + 0.00354605 prot_G00579 [chloroplast] + 0.00334461 prot_G00816 [chloroplast] + 0.00747528 prot_G01199 [chloroplast] + 0.0106338 prot_G01365 [chloroplast] + 0.0118793 prot_G01575 [chloroplast] + 0.0170967 prot_G01639 [chloroplast] + 0.0266649 prot_G01698 [chloroplast] + 0.0033811 prot_G01740 [chloroplast] + 0.0144323 prot_P56761 [chloroplast] + 0.00342562 prot_P56779 [chloroplast] + 0.00150243 prot_P56781 [chloroplast] + 0.0025454 prot_P56782 [chloroplast] + 0.00239724 prot_P56790 [chloroplast] + 0.00163125 prot_P60129 [chloroplast] + 0.00139477 prot_P61839 [chloroplast] + 0.00161446 prot_P62095 [chloroplast] + 0.00152104 prot_P62100 [chloroplast] + 0.00138054 prot_P62109 [chloroplast] + 0.00172321 prot_P62113 [chloroplast] => O2, oxygen [chloroplast] + 4 H+, proton [thylakoidLumen] + 2 Plastoquinol-9 [chloroplast]
   Genes: ATTanz_1_CG10110 and ATTanz_1_CG10540 and ATTanz_1_CG10930 and ATTanz_1_CG11160 and ATTanz_1_1G15490 and ATTanz_1_1G42390 and ATTanz_1_1G59910 and ATTanz_1_1G70640 and ATTanz_1_2G14190 and ATTanz_1_2G29960 and ATTanz_1_3G30260 and ATTanz_1_4G14150 and ATTanz_1_5G66040 and AtCg00070 and AtCg00080 and AtCg00220 and AtCg00270 and AtCg00300 and AtCg00550 and AtCg00560 and AtCg00570 and AtCg00580 and AtCg00690 and AtCg00700

1399. photosystem II, EC 1.10.3.9
   2 H2O, water [chloroplast] + 4 H+, proton [chloroplast] + 4 Photon [chloroplast] + 2 Plastoquinone-9 [chloroplast] + 0.00847227 prot_G00024 [chloroplast] + 0.00585607 prot_G00137 [chloroplast] + 0.00852701 prot_G00232 [chloroplast] + 0.0043989 prot_G00284 [chloroplast] + 0.00411388 prot_G00503 [chloroplast] + 0.00354605 prot_G00579 [chloroplast] + 0.00334461 prot_G00816 [chloroplast] + 0.00747528 prot_G01199 [chloroplast] + 0.0106338 prot_G01365 [chloroplast] + 0.0118793 prot_G01575 [chloroplast] + 0.0162694 prot_G01576 [chloroplast] + 0.0266649 prot_G01698 [chloroplast] + 0.0033811 prot_G01765 [chloroplast] + 0.0144323 prot_P56761 [chloroplast] + 0.00342562 prot_P56779 [chloroplast] + 0.00150243 prot_P56781 [chloroplast] + 0.0025454 prot_P56782 [chloroplast] + 0.00239724 prot_P56790 [chloroplast] + 0.00163125 prot_P60129 [chloroplast] + 0.00139477 prot_P61839 [chloroplast] + 0.00161446 prot_P62095 [chloroplast] + 0.00152104 prot_P62100 [chloroplast] + 0.00138054 prot_P62109 [chloroplast] + 0.00172321 prot_P62113 [chloroplast] => O2, oxygen [chloroplast] + 4 H+, proton [thylakoidLumen] + 2 Plastoquinol-9 [chloroplast]
   Genes: ATTanz_1_CG10110 and ATTanz_1_CG10540 and ATTanz_1_CG10730 and ATTanz_1_CG11360 and ATTanz_1_1G15490 and ATTanz_1_1G42390 and ATTanz_1_1G59910 and ATTanz_1_1G70640 and ATTanz_1_2G14190 and ATTanz_1_2G29960 and ATTanz_1_3G30260 and ATTanz_1_4G14150 and ATTanz_1_5G66040 and AtCg00070 and AtCg00080 and AtCg00220 and AtCg00270 and AtCg00300 and AtCg00550 and AtCg00560 and AtCg00570 and AtCg00580 and AtCg00690 and AtCg00700

1400. photosystem II, EC 1.10.3.9
   2 H2O, water [chloroplast] + 4 H+, proton [chloroplast] + 4 Photon [chloroplast] + 2 Plastoquinone-9 [chloroplast] + 0.00847227 prot_G00024 [chloroplast] + 0.00585607 prot_G00137 [chloroplast] + 0.00852701 prot_G00232 [chloroplast] + 0.0043989 prot_G00284 [chloroplast] + 0.00411388 prot_G00503 [chloroplast] + 0.00354605 prot_G00579 [chloroplast] + 0.00334461 prot_G00816 [chloroplast] + 0.00747528 prot_G01199 [chloroplast] + 0.0106338 prot_G01365 [chloroplast] + 0.0033811 prot_G01568 [chloroplast] + 0.0106965 prot_G01588 [chloroplast] + 0.0266649 prot_G01619 [chloroplast] + 0.0170967 prot_G01639 [chloroplast] + 0.0144323 prot_P56761 [chloroplast] + 0.00342562 prot_P56779 [chloroplast] + 0.00150243 prot_P56781 [chloroplast] + 0.0025454 prot_P56782 [chloroplast] + 0.00239724 prot_P56790 [chloroplast] + 0.00163125 prot_P60129 [chloroplast] + 0.00139477 prot_P61839 [chloroplast] + 0.00161446 prot_P62095 [chloroplast] + 0.00152104 prot_P62100 [chloroplast] + 0.00138054 prot_P62109 [chloroplast] + 0.00172321 prot_P62113 [chloroplast] => O2, oxygen [chloroplast] + 4 H+, proton [thylakoidLumen] + 2 Plastoquinol-9 [chloroplast]
   Genes: ATTanz_1_CG10360 and ATTanz_1_CG10500 and ATTanz_1_CG10930 and ATTanz_1_CG10940 and ATTanz_1_1G15490 and ATTanz_1_1G42390 and ATTanz_1_1G59910 and ATTanz_1_1G70640 and ATTanz_1_2G14190 and ATTanz_1_2G29960 and ATTanz_1_3G30260 and ATTanz_1_4G14150 and ATTanz_1_5G66040 and AtCg00070 and AtCg00080 and AtCg00220 and AtCg00270 and AtCg00300 and AtCg00550 and AtCg00560 and AtCg00570 and AtCg00580 and AtCg00690 and AtCg00700

1401. photosystem II, EC 1.10.3.9
   2 H2O, water [chloroplast] + 4 H+, proton [chloroplast] + 4 Photon [chloroplast] + 2 Plastoquinone-9 [chloroplast] + 0.00847227 prot_G00024 [chloroplast] + 0.00585607 prot_G00137 [chloroplast] + 0.00852701 prot_G00232 [chloroplast] + 0.0043989 prot_G00284 [chloroplast] + 0.00411388 prot_G00503 [chloroplast] + 0.00354605 prot_G00579 [chloroplast] + 0.00334461 prot_G00816 [chloroplast] + 0.00721216 prot_G01079 [chloroplast] + 0.0106338 prot_G01365 [chloroplast] + 0.0266649 prot_G01696 [chloroplast] + 0.0118793 prot_G01761 [chloroplast] + 0.0033811 prot_G01765 [chloroplast] + 0.0167511 prot_G01767 [chloroplast] + 0.0144323 prot_P56761 [chloroplast] + 0.00342562 prot_P56779 [chloroplast] + 0.00150243 prot_P56781 [chloroplast] + 0.0025454 prot_P56782 [chloroplast] + 0.00239724 prot_P56790 [chloroplast] + 0.00163125 prot_P60129 [chloroplast] + 0.00139477 prot_P61839 [chloroplast] + 0.00161446 prot_P62095 [chloroplast] + 0.00152104 prot_P62100 [chloroplast] + 0.00138054 prot_P62109 [chloroplast] + 0.00172321 prot_P62113 [chloroplast] => O2, oxygen [chloroplast] + 4 H+, proton [thylakoidLumen] + 2 Plastoquinol-9 [chloroplast]
   Genes: ATTanz_1_CG10590 and ATTanz_1_CG11350 and ATTanz_1_CG11360 and ATTanz_1_CG12230 and ATTanz_1_1G15490 and ATTanz_1_1G42390 and ATTanz_1_1G59910 and ATTanz_1_1G70640 and ATTanz_1_2G14190 and ATTanz_1_2G29960 and ATTanz_1_3G30260 and ATTanz_1_4G28350 and ATTanz_1_5G66040 and AtCg00070 and AtCg00080 and AtCg00220 and AtCg00270 and AtCg00300 and AtCg00550 and AtCg00560 and AtCg00570 and AtCg00580 and AtCg00690 and AtCg00700

1402. photosystem II, EC 1.10.3.9
   2 H2O, water [chloroplast] + 4 H+, proton [chloroplast] + 4 Photon [chloroplast] + 2 Plastoquinone-9 [chloroplast] + 0.00847227 prot_G00024 [chloroplast] + 0.00585607 prot_G00137 [chloroplast] + 0.00852701 prot_G00232 [chloroplast] + 0.0043989 prot_G00284 [chloroplast] + 0.00411388 prot_G00503 [chloroplast] + 0.00354605 prot_G00579 [chloroplast] + 0.00334461 prot_G00816 [chloroplast] + 0.00721216 prot_G01079 [chloroplast] + 0.0106338 prot_G01365 [chloroplast] + 0.0118793 prot_G01589 [chloroplast] + 0.0266649 prot_G01619 [chloroplast] + 0.0033811 prot_G01684 [chloroplast] + 0.0167511 prot_G01767 [chloroplast] + 0.0144323 prot_P56761 [chloroplast] + 0.00342562 prot_P56779 [chloroplast] + 0.00150243 prot_P56781 [chloroplast] + 0.0025454 prot_P56782 [chloroplast] + 0.00239724 prot_P56790 [chloroplast] + 0.00163125 prot_P60129 [chloroplast] + 0.00139477 prot_P61839 [chloroplast] + 0.00161446 prot_P62095 [chloroplast] + 0.00152104 prot_P62100 [chloroplast] + 0.00138054 prot_P62109 [chloroplast] + 0.00172321 prot_P62113 [chloroplast] => O2, oxygen [chloroplast] + 4 H+, proton [thylakoidLumen] + 2 Plastoquinol-9 [chloroplast]
   Genes: ATTanz_1_CG10300 and ATTanz_1_CG10500 and ATTanz_1_CG11350 and ATTanz_1_CG11570 and ATTanz_1_1G15490 and ATTanz_1_1G42390 and ATTanz_1_1G59910 and ATTanz_1_1G70640 and ATTanz_1_2G14190 and ATTanz_1_2G29960 and ATTanz_1_3G30260 and ATTanz_1_4G28350 and ATTanz_1_5G66040 and AtCg00070 and AtCg00080 and AtCg00220 and AtCg00270 and AtCg00300 and AtCg00550 and AtCg00560 and AtCg00570 and AtCg00580 and AtCg00690 and AtCg00700

1403. photosystem II, EC 1.10.3.9
   2 H2O, water [chloroplast] + 4 H+, proton [chloroplast] + 4 Photon [chloroplast] + 2 Plastoquinone-9 [chloroplast] + 0.00847227 prot_G00024 [chloroplast] + 0.00585607 prot_G00137 [chloroplast] + 0.00852701 prot_G00232 [chloroplast] + 0.0043989 prot_G00284 [chloroplast] + 0.00411388 prot_G00503 [chloroplast] + 0.00354605 prot_G00579 [chloroplast] + 0.00334461 prot_G00816 [chloroplast] + 0.00747528 prot_G01199 [chloroplast] + 0.0106338 prot_G01365 [chloroplast] + 0.0162694 prot_G01576 [chloroplast] + 0.0118793 prot_G01589 [chloroplast] + 0.0266649 prot_G01698 [chloroplast] + 0.0033811 prot_G01740 [chloroplast] + 0.0144323 prot_P56761 [chloroplast] + 0.00342562 prot_P56779 [chloroplast] + 0.00150243 prot_P56781 [chloroplast] + 0.0025454 prot_P56782 [chloroplast] + 0.00239724 prot_P56790 [chloroplast] + 0.00163125 prot_P60129 [chloroplast] + 0.00139477 prot_P61839 [chloroplast] + 0.00161446 prot_P62095 [chloroplast] + 0.00152104 prot_P62100 [chloroplast] + 0.00138054 prot_P62109 [chloroplast] + 0.00172321 prot_P62113 [chloroplast] => O2, oxygen [chloroplast] + 4 H+, proton [thylakoidLumen] + 2 Plastoquinol-9 [chloroplast]
   Genes: ATTanz_1_CG10300 and ATTanz_1_CG10540 and ATTanz_1_CG10730 and ATTanz_1_CG11160 and ATTanz_1_1G15490 and ATTanz_1_1G42390 and ATTanz_1_1G59910 and ATTanz_1_1G70640 and ATTanz_1_2G14190 and ATTanz_1_2G29960 and ATTanz_1_3G30260 and ATTanz_1_4G14150 and ATTanz_1_5G66040 and AtCg00070 and AtCg00080 and AtCg00220 and AtCg00270 and AtCg00300 and AtCg00550 and AtCg00560 and AtCg00570 and AtCg00580 and AtCg00690 and AtCg00700

1404. photosystem II, EC 1.10.3.9
   2 H2O, water [chloroplast] + 4 H+, proton [chloroplast] + 4 Photon [chloroplast] + 2 Plastoquinone-9 [chloroplast] + 0.00847227 prot_G00024 [chloroplast] + 0.00585607 prot_G00137 [chloroplast] + 0.00852701 prot_G00232 [chloroplast] + 0.0043989 prot_G00284 [chloroplast] + 0.00411388 prot_G00503 [chloroplast] + 0.00354605 prot_G00579 [chloroplast] + 0.00334461 prot_G00816 [chloroplast] + 0.00747528 prot_G01199 [chloroplast] + 0.0106338 prot_G01365 [chloroplast] + 0.0118793 prot_G01575 [chloroplast] + 0.0033811 prot_G01636 [chloroplast] + 0.0170967 prot_G01717 [chloroplast] + 0.014829 prot_G01779 [chloroplast] + 0.0144323 prot_P56761 [chloroplast] + 0.00342562 prot_P56779 [chloroplast] + 0.00150243 prot_P56781 [chloroplast] + 0.0025454 prot_P56782 [chloroplast] + 0.00239724 prot_P56790 [chloroplast] + 0.00163125 prot_P60129 [chloroplast] + 0.00139477 prot_P61839 [chloroplast] + 0.00161446 prot_P62095 [chloroplast] + 0.00152104 prot_P62100 [chloroplast] + 0.00138054 prot_P62109 [chloroplast] + 0.00172321 prot_P62113 [chloroplast] => O2, oxygen [chloroplast] + 4 H+, proton [thylakoidLumen] + 2 Plastoquinol-9 [chloroplast]
   Genes: ATTanz_1_CG10110 and ATTanz_1_CG10430 and ATTanz_1_CG11040 and ATTanz_1_CG11150 and ATTanz_1_1G15490 and ATTanz_1_1G42390 and ATTanz_1_1G59910 and ATTanz_1_1G70640 and ATTanz_1_2G14190 and ATTanz_1_2G29960 and ATTanz_1_3G30260 and ATTanz_1_4G14150 and ATTanz_1_5G66040 and AtCg00070 and AtCg00080 and AtCg00220 and AtCg00270 and AtCg00300 and AtCg00550 and AtCg00560 and AtCg00570 and AtCg00580 and AtCg00690 and AtCg00700

1405. photosystem II, EC 1.10.3.9
   2 H2O, water [chloroplast] + 4 H+, proton [chloroplast] + 4 Photon [chloroplast] + 2 Plastoquinone-9 [chloroplast] + 0.00847227 prot_G00024 [chloroplast] + 0.00585607 prot_G00137 [chloroplast] + 0.00852701 prot_G00232 [chloroplast] + 0.0043989 prot_G00284 [chloroplast] + 0.00411388 prot_G00503 [chloroplast] + 0.00354605 prot_G00579 [chloroplast] + 0.00334461 prot_G00816 [chloroplast] + 0.00747528 prot_G01199 [chloroplast] + 0.0106338 prot_G01365 [chloroplast] + 0.0118793 prot_G01575 [chloroplast] + 0.0170967 prot_G01601 [chloroplast] + 0.0033811 prot_G01740 [chloroplast] + 0.014829 prot_G01779 [chloroplast] + 0.0144323 prot_P56761 [chloroplast] + 0.00342562 prot_P56779 [chloroplast] + 0.00150243 prot_P56781 [chloroplast] + 0.0025454 prot_P56782 [chloroplast] + 0.00239724 prot_P56790 [chloroplast] + 0.00163125 prot_P60129 [chloroplast] + 0.00139477 prot_P61839 [chloroplast] + 0.00161446 prot_P62095 [chloroplast] + 0.00152104 prot_P62100 [chloroplast] + 0.00138054 prot_P62109 [chloroplast] + 0.00172321 prot_P62113 [chloroplast] => O2, oxygen [chloroplast] + 4 H+, proton [thylakoidLumen] + 2 Plastoquinol-9 [chloroplast]
   Genes: ATTanz_1_CG10110 and ATTanz_1_CG10430 and ATTanz_1_CG11030 and ATTanz_1_CG11160 and ATTanz_1_1G15490 and ATTanz_1_1G42390 and ATTanz_1_1G59910 and ATTanz_1_1G70640 and ATTanz_1_2G14190 and ATTanz_1_2G29960 and ATTanz_1_3G30260 and ATTanz_1_4G14150 and ATTanz_1_5G66040 and AtCg00070 and AtCg00080 and AtCg00220 and AtCg00270 and AtCg00300 and AtCg00550 and AtCg00560 and AtCg00570 and AtCg00580 and AtCg00690 and AtCg00700

1406. photosystem II, EC 1.10.3.9
   2 H2O, water [chloroplast] + 4 H+, proton [chloroplast] + 4 Photon [chloroplast] + 2 Plastoquinone-9 [chloroplast] + 0.00847227 prot_G00024 [chloroplast] + 0.00585607 prot_G00137 [chloroplast] + 0.00852701 prot_G00232 [chloroplast] + 0.0043989 prot_G00284 [chloroplast] + 0.00411388 prot_G00503 [chloroplast] + 0.00354605 prot_G00579 [chloroplast] + 0.00334461 prot_G00816 [chloroplast] + 0.00747528 prot_G01199 [chloroplast] + 0.0106338 prot_G01365 [chloroplast] + 0.0033811 prot_G01568 [chloroplast] + 0.0118793 prot_G01575 [chloroplast] + 0.0170967 prot_G01673 [chloroplast] + 0.014829 prot_G01779 [chloroplast] + 0.0144323 prot_P56761 [chloroplast] + 0.00342562 prot_P56779 [chloroplast] + 0.00150243 prot_P56781 [chloroplast] + 0.0025454 prot_P56782 [chloroplast] + 0.00239724 prot_P56790 [chloroplast] + 0.00163125 prot_P60129 [chloroplast] + 0.00139477 prot_P61839 [chloroplast] + 0.00161446 prot_P62095 [chloroplast] + 0.00152104 prot_P62100 [chloroplast] + 0.00138054 prot_P62109 [chloroplast] + 0.00172321 prot_P62113 [chloroplast] => O2, oxygen [chloroplast] + 4 H+, proton [thylakoidLumen] + 2 Plastoquinol-9 [chloroplast]
   Genes: ATTanz_1_CG10110 and ATTanz_1_CG10430 and ATTanz_1_CG10940 and ATTanz_1_CG11250 and ATTanz_1_1G15490 and ATTanz_1_1G42390 and ATTanz_1_1G59910 and ATTanz_1_1G70640 and ATTanz_1_2G14190 and ATTanz_1_2G29960 and ATTanz_1_3G30260 and ATTanz_1_4G14150 and ATTanz_1_5G66040 and AtCg00070 and AtCg00080 and AtCg00220 and AtCg00270 and AtCg00300 and AtCg00550 and AtCg00560 and AtCg00570 and AtCg00580 and AtCg00690 and AtCg00700

1407. photosystem II, EC 1.10.3.9
   2 H2O, water [chloroplast] + 4 H+, proton [chloroplast] + 4 Photon [chloroplast] + 2 Plastoquinone-9 [chloroplast] + 0.00847227 prot_G00024 [chloroplast] + 0.00585607 prot_G00137 [chloroplast] + 0.00852701 prot_G00232 [chloroplast] + 0.0043989 prot_G00284 [chloroplast] + 0.00411388 prot_G00503 [chloroplast] + 0.00354605 prot_G00579 [chloroplast] + 0.00334461 prot_G00816 [chloroplast] + 0.00747528 prot_G01199 [chloroplast] + 0.0106338 prot_G01365 [chloroplast] + 0.0118793 prot_G01575 [chloroplast] + 0.0170967 prot_G01639 [chloroplast] + 0.0033811 prot_G01664 [chloroplast] + 0.014829 prot_G01779 [chloroplast] + 0.0144323 prot_P56761 [chloroplast] + 0.00342562 prot_P56779 [chloroplast] + 0.00150243 prot_P56781 [chloroplast] + 0.0025454 prot_P56782 [chloroplast] + 0.00239724 prot_P56790 [chloroplast] + 0.00163125 prot_P60129 [chloroplast] + 0.00139477 prot_P61839 [chloroplast] + 0.00161446 prot_P62095 [chloroplast] + 0.00152104 prot_P62100 [chloroplast] + 0.00138054 prot_P62109 [chloroplast] + 0.00172321 prot_P62113 [chloroplast] => O2, oxygen [chloroplast] + 4 H+, proton [thylakoidLumen] + 2 Plastoquinol-9 [chloroplast]
   Genes: ATTanz_1_CG10110 and ATTanz_1_CG10430 and ATTanz_1_CG10930 and ATTanz_1_CG11260 and ATTanz_1_1G15490 and ATTanz_1_1G42390 and ATTanz_1_1G59910 and ATTanz_1_1G70640 and ATTanz_1_2G14190 and ATTanz_1_2G29960 and ATTanz_1_3G30260 and ATTanz_1_4G14150 and ATTanz_1_5G66040 and AtCg00070 and AtCg00080 and AtCg00220 and AtCg00270 and AtCg00300 and AtCg00550 and AtCg00560 and AtCg00570 and AtCg00580 and AtCg00690 and AtCg00700

1408. photosystem II, EC 1.10.3.9
   2 H2O, water [chloroplast] + 4 H+, proton [chloroplast] + 4 Photon [chloroplast] + 2 Plastoquinone-9 [chloroplast] + 0.00847227 prot_G00024 [chloroplast] + 0.00585607 prot_G00137 [chloroplast] + 0.00852701 prot_G00232 [chloroplast] + 0.0043989 prot_G00284 [chloroplast] + 0.00411388 prot_G00503 [chloroplast] + 0.00354605 prot_G00579 [chloroplast] + 0.00334461 prot_G00816 [chloroplast] + 0.00747528 prot_G01199 [chloroplast] + 0.0106338 prot_G01365 [chloroplast] + 0.0118793 prot_G01575 [chloroplast] + 0.0162694 prot_G01576 [chloroplast] + 0.0033811 prot_G01722 [chloroplast] + 0.014829 prot_G01779 [chloroplast] + 0.0144323 prot_P56761 [chloroplast] + 0.00342562 prot_P56779 [chloroplast] + 0.00150243 prot_P56781 [chloroplast] + 0.0025454 prot_P56782 [chloroplast] + 0.00239724 prot_P56790 [chloroplast] + 0.00163125 prot_P60129 [chloroplast] + 0.00139477 prot_P61839 [chloroplast] + 0.00161446 prot_P62095 [chloroplast] + 0.00152104 prot_P62100 [chloroplast] + 0.00138054 prot_P62109 [chloroplast] + 0.00172321 prot_P62113 [chloroplast] => O2, oxygen [chloroplast] + 4 H+, proton [thylakoidLumen] + 2 Plastoquinol-9 [chloroplast]
   Genes: ATTanz_1_CG10110 and ATTanz_1_CG10430 and ATTanz_1_CG10730 and ATTanz_1_CG11460 and ATTanz_1_1G15490 and ATTanz_1_1G42390 and ATTanz_1_1G59910 and ATTanz_1_1G70640 and ATTanz_1_2G14190 and ATTanz_1_2G29960 and ATTanz_1_3G30260 and ATTanz_1_4G14150 and ATTanz_1_5G66040 and AtCg00070 and AtCg00080 and AtCg00220 and AtCg00270 and AtCg00300 and AtCg00550 and AtCg00560 and AtCg00570 and AtCg00580 and AtCg00690 and AtCg00700

1409. photosystem II, EC 1.10.3.9
   2 H2O, water [chloroplast] + 4 H+, proton [chloroplast] + 4 Photon [chloroplast] + 2 Plastoquinone-9 [chloroplast] + 0.00847227 prot_G00024 [chloroplast] + 0.00585607 prot_G00137 [chloroplast] + 0.00852701 prot_G00232 [chloroplast] + 0.0043989 prot_G00284 [chloroplast] + 0.00411388 prot_G00503 [chloroplast] + 0.00354605 prot_G00579 [chloroplast] + 0.00334461 prot_G00816 [chloroplast] + 0.00747528 prot_G01199 [chloroplast] + 0.0106338 prot_G01365 [chloroplast] + 0.0266649 prot_G01619 [chloroplast] + 0.0033811 prot_G01636 [chloroplast] + 0.0170967 prot_G01717 [chloroplast] + 0.0118793 prot_G01726 [chloroplast] + 0.0144323 prot_P56761 [chloroplast] + 0.00342562 prot_P56779 [chloroplast] + 0.00150243 prot_P56781 [chloroplast] + 0.0025454 prot_P56782 [chloroplast] + 0.00239724 prot_P56790 [chloroplast] + 0.00163125 prot_P60129 [chloroplast] + 0.00139477 prot_P61839 [chloroplast] + 0.00161446 prot_P62095 [chloroplast] + 0.00152104 prot_P62100 [chloroplast] + 0.00138054 prot_P62109 [chloroplast] + 0.00172321 prot_P62113 [chloroplast] => O2, oxygen [chloroplast] + 4 H+, proton [thylakoidLumen] + 2 Plastoquinol-9 [chloroplast]
   Genes: ATTanz_1_CG10040 and ATTanz_1_CG10500 and ATTanz_1_CG11040 and ATTanz_1_CG11150 and ATTanz_1_1G15490 and ATTanz_1_1G42390 and ATTanz_1_1G59910 and ATTanz_1_1G70640 and ATTanz_1_2G14190 and ATTanz_1_2G29960 and ATTanz_1_3G30260 and ATTanz_1_4G14150 and ATTanz_1_5G66040 and AtCg00070 and AtCg00080 and AtCg00220 and AtCg00270 and AtCg00300 and AtCg00550 and AtCg00560 and AtCg00570 and AtCg00580 and AtCg00690 and AtCg00700

1410. photosystem II, EC 1.10.3.9
   2 H2O, water [chloroplast] + 4 H+, proton [chloroplast] + 4 Photon [chloroplast] + 2 Plastoquinone-9 [chloroplast] + 0.00847227 prot_G00024 [chloroplast] + 0.00585607 prot_G00137 [chloroplast] + 0.00852701 prot_G00232 [chloroplast] + 0.0043989 prot_G00284 [chloroplast] + 0.00411388 prot_G00503 [chloroplast] + 0.00354605 prot_G00579 [chloroplast] + 0.00334461 prot_G00816 [chloroplast] + 0.00747528 prot_G01199 [chloroplast] + 0.0106338 prot_G01365 [chloroplast] + 0.0170967 prot_G01601 [chloroplast] + 0.0266649 prot_G01619 [chloroplast] + 0.0118793 prot_G01726 [chloroplast] + 0.0033811 prot_G01740 [chloroplast] + 0.0144323 prot_P56761 [chloroplast] + 0.00342562 prot_P56779 [chloroplast] + 0.00150243 prot_P56781 [chloroplast] + 0.0025454 prot_P56782 [chloroplast] + 0.00239724 prot_P56790 [chloroplast] + 0.00163125 prot_P60129 [chloroplast] + 0.00139477 prot_P61839 [chloroplast] + 0.00161446 prot_P62095 [chloroplast] + 0.00152104 prot_P62100 [chloroplast] + 0.00138054 prot_P62109 [chloroplast] + 0.00172321 prot_P62113 [chloroplast] => O2, oxygen [chloroplast] + 4 H+, proton [thylakoidLumen] + 2 Plastoquinol-9 [chloroplast]
   Genes: ATTanz_1_CG10040 and ATTanz_1_CG10500 and ATTanz_1_CG11030 and ATTanz_1_CG11160 and ATTanz_1_1G15490 and ATTanz_1_1G42390 and ATTanz_1_1G59910 and ATTanz_1_1G70640 and ATTanz_1_2G14190 and ATTanz_1_2G29960 and ATTanz_1_3G30260 and ATTanz_1_4G14150 and ATTanz_1_5G66040 and AtCg00070 and AtCg00080 and AtCg00220 and AtCg00270 and AtCg00300 and AtCg00550 and AtCg00560 and AtCg00570 and AtCg00580 and AtCg00690 and AtCg00700

1411. photosystem II, EC 1.10.3.9
   2 H2O, water [chloroplast] + 4 H+, proton [chloroplast] + 4 Photon [chloroplast] + 2 Plastoquinone-9 [chloroplast] + 0.00847227 prot_G00024 [chloroplast] + 0.00585607 prot_G00137 [chloroplast] + 0.00852701 prot_G00232 [chloroplast] + 0.0043989 prot_G00284 [chloroplast] + 0.00411388 prot_G00503 [chloroplast] + 0.00354605 prot_G00579 [chloroplast] + 0.00334461 prot_G00816 [chloroplast] + 0.00747528 prot_G01199 [chloroplast] + 0.0106338 prot_G01365 [chloroplast] + 0.0033811 prot_G01568 [chloroplast] + 0.0266649 prot_G01619 [chloroplast] + 0.0170967 prot_G01673 [chloroplast] + 0.0118793 prot_G01726 [chloroplast] + 0.0144323 prot_P56761 [chloroplast] + 0.00342562 prot_P56779 [chloroplast] + 0.00150243 prot_P56781 [chloroplast] + 0.0025454 prot_P56782 [chloroplast] + 0.00239724 prot_P56790 [chloroplast] + 0.00163125 prot_P60129 [chloroplast] + 0.00139477 prot_P61839 [chloroplast] + 0.00161446 prot_P62095 [chloroplast] + 0.00152104 prot_P62100 [chloroplast] + 0.00138054 prot_P62109 [chloroplast] + 0.00172321 prot_P62113 [chloroplast] => O2, oxygen [chloroplast] + 4 H+, proton [thylakoidLumen] + 2 Plastoquinol-9 [chloroplast]
   Genes: ATTanz_1_CG10040 and ATTanz_1_CG10500 and ATTanz_1_CG10940 and ATTanz_1_CG11250 and ATTanz_1_1G15490 and ATTanz_1_1G42390 and ATTanz_1_1G59910 and ATTanz_1_1G70640 and ATTanz_1_2G14190 and ATTanz_1_2G29960 and ATTanz_1_3G30260 and ATTanz_1_4G14150 and ATTanz_1_5G66040 and AtCg00070 and AtCg00080 and AtCg00220 and AtCg00270 and AtCg00300 and AtCg00550 and AtCg00560 and AtCg00570 and AtCg00580 and AtCg00690 and AtCg00700

1412. photosystem II, EC 1.10.3.9
   2 H2O, water [chloroplast] + 4 H+, proton [chloroplast] + 4 Photon [chloroplast] + 2 Plastoquinone-9 [chloroplast] + 0.00847227 prot_G00024 [chloroplast] + 0.00585607 prot_G00137 [chloroplast] + 0.00852701 prot_G00232 [chloroplast] + 0.0043989 prot_G00284 [chloroplast] + 0.00411388 prot_G00503 [chloroplast] + 0.00354605 prot_G00579 [chloroplast] + 0.00334461 prot_G00816 [chloroplast] + 0.00747528 prot_G01199 [chloroplast] + 0.0106338 prot_G01365 [chloroplast] + 0.0266649 prot_G01619 [chloroplast] + 0.0170967 prot_G01639 [chloroplast] + 0.0033811 prot_G01664 [chloroplast] + 0.0118793 prot_G01726 [chloroplast] + 0.0144323 prot_P56761 [chloroplast] + 0.00342562 prot_P56779 [chloroplast] + 0.00150243 prot_P56781 [chloroplast] + 0.0025454 prot_P56782 [chloroplast] + 0.00239724 prot_P56790 [chloroplast] + 0.00163125 prot_P60129 [chloroplast] + 0.00139477 prot_P61839 [chloroplast] + 0.00161446 prot_P62095 [chloroplast] + 0.00152104 prot_P62100 [chloroplast] + 0.00138054 prot_P62109 [chloroplast] + 0.00172321 prot_P62113 [chloroplast] => O2, oxygen [chloroplast] + 4 H+, proton [thylakoidLumen] + 2 Plastoquinol-9 [chloroplast]
   Genes: ATTanz_1_CG10040 and ATTanz_1_CG10500 and ATTanz_1_CG10930 and ATTanz_1_CG11260 and ATTanz_1_1G15490 and ATTanz_1_1G42390 and ATTanz_1_1G59910 and ATTanz_1_1G70640 and ATTanz_1_2G14190 and ATTanz_1_2G29960 and ATTanz_1_3G30260 and ATTanz_1_4G14150 and ATTanz_1_5G66040 and AtCg00070 and AtCg00080 and AtCg00220 and AtCg00270 and AtCg00300 and AtCg00550 and AtCg00560 and AtCg00570 and AtCg00580 and AtCg00690 and AtCg00700

1413. photosystem II, EC 1.10.3.9
   2 H2O, water [chloroplast] + 4 H+, proton [chloroplast] + 4 Photon [chloroplast] + 2 Plastoquinone-9 [chloroplast] + 0.00847227 prot_G00024 [chloroplast] + 0.00585607 prot_G00137 [chloroplast] + 0.00852701 prot_G00232 [chloroplast] + 0.0043989 prot_G00284 [chloroplast] + 0.00411388 prot_G00503 [chloroplast] + 0.00354605 prot_G00579 [chloroplast] + 0.00334461 prot_G00816 [chloroplast] + 0.00721216 prot_G01079 [chloroplast] + 0.0106338 prot_G01365 [chloroplast] + 0.0118793 prot_G01575 [chloroplast] + 0.0033811 prot_G01684 [chloroplast] + 0.0266649 prot_G01696 [chloroplast] + 0.0170967 prot_G01731 [chloroplast] + 0.0144323 prot_P56761 [chloroplast] + 0.00342562 prot_P56779 [chloroplast] + 0.00150243 prot_P56781 [chloroplast] + 0.0025454 prot_P56782 [chloroplast] + 0.00239724 prot_P56790 [chloroplast] + 0.00163125 prot_P60129 [chloroplast] + 0.00139477 prot_P61839 [chloroplast] + 0.00161446 prot_P62095 [chloroplast] + 0.00152104 prot_P62100 [chloroplast] + 0.00138054 prot_P62109 [chloroplast] + 0.00172321 prot_P62113 [chloroplast] => O2, oxygen [chloroplast] + 4 H+, proton [thylakoidLumen] + 2 Plastoquinol-9 [chloroplast]
   Genes: ATTanz_1_CG10110 and ATTanz_1_CG10590 and ATTanz_1_CG11450 and ATTanz_1_CG11570 and ATTanz_1_1G15490 and ATTanz_1_1G42390 and ATTanz_1_1G59910 and ATTanz_1_1G70640 and ATTanz_1_2G14190 and ATTanz_1_2G29960 and ATTanz_1_3G30260 and ATTanz_1_4G28350 and ATTanz_1_5G66040 and AtCg00070 and AtCg00080 and AtCg00220 and AtCg00270 and AtCg00300 and AtCg00550 and AtCg00560 and AtCg00570 and AtCg00580 and AtCg00690 and AtCg00700

1414. photosystem II, EC 1.10.3.9
   2 H2O, water [chloroplast] + 4 H+, proton [chloroplast] + 4 Photon [chloroplast] + 2 Plastoquinone-9 [chloroplast] + 0.00847227 prot_G00024 [chloroplast] + 0.00585607 prot_G00137 [chloroplast] + 0.00852701 prot_G00232 [chloroplast] + 0.0043989 prot_G00284 [chloroplast] + 0.00411388 prot_G00503 [chloroplast] + 0.00354605 prot_G00579 [chloroplast] + 0.00334461 prot_G00816 [chloroplast] + 0.00747528 prot_G01199 [chloroplast] + 0.0106338 prot_G01365 [chloroplast] + 0.0162694 prot_G01576 [chloroplast] + 0.0266649 prot_G01619 [chloroplast] + 0.0033811 prot_G01722 [chloroplast] + 0.0118793 prot_G01726 [chloroplast] + 0.0144323 prot_P56761 [chloroplast] + 0.00342562 prot_P56779 [chloroplast] + 0.00150243 prot_P56781 [chloroplast] + 0.0025454 prot_P56782 [chloroplast] + 0.00239724 prot_P56790 [chloroplast] + 0.00163125 prot_P60129 [chloroplast] + 0.00139477 prot_P61839 [chloroplast] + 0.00161446 prot_P62095 [chloroplast] + 0.00152104 prot_P62100 [chloroplast] + 0.00138054 prot_P62109 [chloroplast] + 0.00172321 prot_P62113 [chloroplast] => O2, oxygen [chloroplast] + 4 H+, proton [thylakoidLumen] + 2 Plastoquinol-9 [chloroplast]
   Genes: ATTanz_1_CG10040 and ATTanz_1_CG10500 and ATTanz_1_CG10730 and ATTanz_1_CG11460 and ATTanz_1_1G15490 and ATTanz_1_1G42390 and ATTanz_1_1G59910 and ATTanz_1_1G70640 and ATTanz_1_2G14190 and ATTanz_1_2G29960 and ATTanz_1_3G30260 and ATTanz_1_4G14150 and ATTanz_1_5G66040 and AtCg00070 and AtCg00080 and AtCg00220 and AtCg00270 and AtCg00300 and AtCg00550 and AtCg00560 and AtCg00570 and AtCg00580 and AtCg00690 and AtCg00700